Serratia_liquefaciens_S45_bc45_testmultiplegenomes (TheMEMOLab/SalmonMicrobialGenomeAtlas_SMGA): Carbon fixation in photosynthetic organisms
Organism: Serratia liquefaciens
3 reactions and 5 genes.
The model file names no subsystems; reactions are grouped by the subsystem or pathway that their identifiers have in BiGG, VMH, KEGG or MetaCyc, so a group may be only a fragment of its pathway.

1. D Fructose 6 phosphate D glyceraldehyde 3 phosphate glycolaldehyde transferase (R_rxn00785), EC 2.2.1.1
   D-Fructose 6-phosphate + Glyceraldehyde 3-phosphate <=> D-Xylulose 5-phosphate + D-Erythrose 4-phosphate  (cytosol)
   Genes: Serratia_liquefaciens_S45_bc45__testmultiplegenomes.RAST.CDS.3357 or Serratia_liquefaciens_S45_bc45__testmultiplegenomes.RAST.CDS.2836

2. Sedoheptulose 1 7 bisphosphate D glyceraldehyde 3 phosphate lyase (R_rxn01334), EC 4.1.2.-, 4.1.2.13
   Sedoheptulose 1,7-bisphosphate <=> Dihydroxyacetone phosphate + D-Erythrose 4-phosphate  (cytosol)
   Genes: Serratia_liquefaciens_S45_bc45__testmultiplegenomes.RAST.CDS.2852 or Serratia_liquefaciens_S45_bc45__testmultiplegenomes.RAST.CDS.3257

3. ATP D ribulose 5 phosphate 1 phosphotransferase (R_rxn01111), EC 2.7.1.19
   ATP + D-Ribulose 5-phosphate => H+ + ADP + D-Ribulose 1,5-bisphosphate  (cytosol)
   Genes: Serratia_liquefaciens_S45_bc45__testmultiplegenomes.RAST.CDS.2280